ecHuman-integrated (HanhanXioyoge/ECOMAP): Transport (part 19 of 39)
Organism: Homo sapiens
8982 reactions and 651 genes.
The model file names no subsystems; reactions are grouped by the subsystem or pathway that their identifiers have in BiGG, VMH, KEGG or MetaCyc, so a group may be only a fragment of its pathway.

3872. 7-Dehydrocholic acid transport via sodium cotransport
   2 Na+ [extracellular] + 7-Dehydrocholic acid; 7-Oxodeoxycholic acid; 7oxo-3alpha,12alpha-Dihydroxy-5beta-cholan-24-oic acid [extracellular] → 2 Na+ [cytosol] + 7-Dehydrocholic acid; 7-Oxodeoxycholic acid; 7oxo-3alpha,12alpha-Dihydroxy-5beta-cholan-24-oic acid [cytosol]
   Genes: SLC10A2

3873. 7-Dehydrocholic acid ABC bile acid transporter
   ATP [cytosol] + H2O [cytosol] + 7-Dehydrocholic acid; 7-Oxodeoxycholic acid; 7oxo-3alpha,12alpha-Dihydroxy-5beta-cholan-24-oic acid [cytosol] → ADP [cytosol] + H+ [cytosol] + Pi [cytosol] + 7-Dehydrocholic acid; 7-Oxodeoxycholic acid; 7oxo-3alpha,12alpha-Dihydroxy-5beta-cholan-24-oic acid [extracellular]
   Genes: ABCC3

3874. 7-Dehydrocholic acid ABC bile acid transporter
   ATP [cytosol] + H2O [cytosol] + 7-Dehydrocholic acid; 7-Oxodeoxycholic acid; 7oxo-3alpha,12alpha-Dihydroxy-5beta-cholan-24-oic acid [cytosol] → ADP [cytosol] + H+ [cytosol] + Pi [cytosol] + 7-Dehydrocholic acid; 7-Oxodeoxycholic acid; 7oxo-3alpha,12alpha-Dihydroxy-5beta-cholan-24-oic acid [extracellular]
   Genes: ABCC4

3875. 7-Dehydrochenodeoxycholic acid ABC bile acid transporter
   ATP [cytosol] + H2O [cytosol] + 7-Dehydrochenodeoxycholic acid; 7oxo-3alpha-hydroxy-5beta-cholan-24-oic acid [cytosol] → ADP [cytosol] + H+ [cytosol] + Pi [cytosol] + 7-Dehydrochenodeoxycholic acid; 7oxo-3alpha-hydroxy-5beta-cholan-24-oic acid [extracellular]
   Genes: ABCC2

3876. 7-Dehydrochenodeoxycholic acid transport via sodium cotransport
   2 Na+ [extracellular] + 7-Dehydrochenodeoxycholic acid; 7oxo-3alpha-hydroxy-5beta-cholan-24-oic acid [extracellular] → 2 Na+ [cytosol] + 7-Dehydrochenodeoxycholic acid; 7oxo-3alpha-hydroxy-5beta-cholan-24-oic acid [cytosol]
   Genes: SLC10A1

3877. 7-Dehydrochenodeoxycholic acid ABC bile acid transporter
   ATP [cytosol] + H2O [cytosol] + 7-Dehydrochenodeoxycholic acid; 7oxo-3alpha-hydroxy-5beta-cholan-24-oic acid [cytosol] → ADP [cytosol] + H+ [cytosol] + Pi [cytosol] + 7-Dehydrochenodeoxycholic acid; 7oxo-3alpha-hydroxy-5beta-cholan-24-oic acid [extracellular]
   Genes: ABCB11

3878. 7-Dehydrochenodeoxycholic acid transport via sodium cotransport
   2 Na+ [extracellular] + 7-Dehydrochenodeoxycholic acid; 7oxo-3alpha-hydroxy-5beta-cholan-24-oic acid [extracellular] → 2 Na+ [cytosol] + 7-Dehydrochenodeoxycholic acid; 7oxo-3alpha-hydroxy-5beta-cholan-24-oic acid [cytosol]
   Genes: SLC10A2

3879. 7-Dehydrochenodeoxycholic acid ABC bile acid transporter
   ATP [cytosol] + H2O [cytosol] + 7-Dehydrochenodeoxycholic acid; 7oxo-3alpha-hydroxy-5beta-cholan-24-oic acid [cytosol] → ADP [cytosol] + H+ [cytosol] + Pi [cytosol] + 7-Dehydrochenodeoxycholic acid; 7oxo-3alpha-hydroxy-5beta-cholan-24-oic acid [extracellular]
   Genes: ABCC3

3880. 7-Dehydrochenodeoxycholic acid ABC bile acid transporter
   ATP [cytosol] + H2O [cytosol] + 7-Dehydrochenodeoxycholic acid; 7oxo-3alpha-hydroxy-5beta-cholan-24-oic acid [cytosol] → ADP [cytosol] + H+ [cytosol] + Pi [cytosol] + 7-Dehydrochenodeoxycholic acid; 7oxo-3alpha-hydroxy-5beta-cholan-24-oic acid [extracellular]
   Genes: ABCC4

3881. 3-dehydro-lithocholic acid ABC bile acid transporter
   ATP [cytosol] + H2O [cytosol] + 3-dehydro-Lithocholate [cytosol] → ADP [cytosol] + H+ [cytosol] + Pi [cytosol] + 3-dehydro-Lithocholate [extracellular]
   Genes: ABCC2

3882. 3-dehydro-lithocholic acid transport via sodium cotransport
   2 Na+ [extracellular] + 3-dehydro-Lithocholate [extracellular] → 2 Na+ [cytosol] + 3-dehydro-Lithocholate [cytosol]
   Genes: SLC10A1

3883. 3-dehydro-lithocholic acid ABC bile acid transporter
   ATP [cytosol] + H2O [cytosol] + 3-dehydro-Lithocholate [cytosol] → ADP [cytosol] + H+ [cytosol] + Pi [cytosol] + 3-dehydro-Lithocholate [extracellular]
   Genes: ABCB11

3884. 3-dehydro-lithocholic acid transport via sodium cotransport
   2 Na+ [extracellular] + 3-dehydro-Lithocholate [extracellular] → 2 Na+ [cytosol] + 3-dehydro-Lithocholate [cytosol]
   Genes: SLC10A2

3885. 3-dehydro-lithocholic acid ABC bile acid transporter
   ATP [cytosol] + H2O [cytosol] + 3-dehydro-Lithocholate [cytosol] → ADP [cytosol] + H+ [cytosol] + Pi [cytosol] + 3-dehydro-Lithocholate [extracellular]
   Genes: ABCC3

3886. 3-dehydro-deoxycholic acid ABC bile acid transporter
   ATP [cytosol] + H2O [cytosol] + 3-dehydro-Deoxycholate [cytosol] → ADP [cytosol] + H+ [cytosol] + Pi [cytosol] + 3-dehydro-Deoxycholate [extracellular]
   Genes: ABCC2

3887. 3-dehydro-deoxycholic acid transport via sodium cotransport
   2 Na+ [extracellular] + 3-dehydro-Deoxycholate [extracellular] → 2 Na+ [cytosol] + 3-dehydro-Deoxycholate [cytosol]
   Genes: SLC10A1

3888. 3-dehydro-deoxycholic acid ABC bile acid transporter
   ATP [cytosol] + H2O [cytosol] + 3-dehydro-Deoxycholate [cytosol] → ADP [cytosol] + H+ [cytosol] + Pi [cytosol] + 3-dehydro-Deoxycholate [extracellular]
   Genes: ABCB11

3889. 3-dehydro-deoxycholic acid transport via sodium cotransport
   2 Na+ [extracellular] + 3-dehydro-Deoxycholate [extracellular] → 2 Na+ [cytosol] + 3-dehydro-Deoxycholate [cytosol]
   Genes: SLC10A2

3890. 3-dehydro-deoxycholic acid ABC bile acid transporter
   ATP [cytosol] + H2O [cytosol] + 3-dehydro-Deoxycholate [cytosol] → ADP [cytosol] + H+ [cytosol] + Pi [cytosol] + 3-dehydro-Deoxycholate [extracellular]
   Genes: ABCC3

3891. 3-Dehydrocholic acid  ABC bile acid transporter
   ATP [cytosol] + H2O [cytosol] + 3-Dehydrocholic acid; 3oxo-7alpha,12alpha-Dihydroxy-5beta-cholan-24-oic acid [cytosol] → ADP [cytosol] + H+ [cytosol] + Pi [cytosol] + 3-Dehydrocholic acid; 3oxo-7alpha,12alpha-Dihydroxy-5beta-cholan-24-oic acid [extracellular]
   Genes: ABCC2

3892. 3-Dehydrocholic acid  transport via sodium cotransport
   2 Na+ [extracellular] + 3-Dehydrocholic acid; 3oxo-7alpha,12alpha-Dihydroxy-5beta-cholan-24-oic acid [extracellular] → 2 Na+ [cytosol] + 3-Dehydrocholic acid; 3oxo-7alpha,12alpha-Dihydroxy-5beta-cholan-24-oic acid [cytosol]
   Genes: SLC10A1

3893. 3-Dehydrocholic acid  ABC bile acid transporter
   ATP [cytosol] + H2O [cytosol] + 3-Dehydrocholic acid; 3oxo-7alpha,12alpha-Dihydroxy-5beta-cholan-24-oic acid [cytosol] → ADP [cytosol] + H+ [cytosol] + Pi [cytosol] + 3-Dehydrocholic acid; 3oxo-7alpha,12alpha-Dihydroxy-5beta-cholan-24-oic acid [extracellular]
   Genes: ABCB11

3894. 3-Dehydrocholic acid  transport via sodium cotransport
   2 Na+ [extracellular] + 3-Dehydrocholic acid; 3oxo-7alpha,12alpha-Dihydroxy-5beta-cholan-24-oic acid [extracellular] → 2 Na+ [cytosol] + 3-Dehydrocholic acid; 3oxo-7alpha,12alpha-Dihydroxy-5beta-cholan-24-oic acid [cytosol]
   Genes: SLC10A2

3895. 3-Dehydrocholic acid  ABC bile acid transporter
   ATP [cytosol] + H2O [cytosol] + 3-Dehydrocholic acid; 3oxo-7alpha,12alpha-Dihydroxy-5beta-cholan-24-oic acid [cytosol] → ADP [cytosol] + H+ [cytosol] + Pi [cytosol] + 3-Dehydrocholic acid; 3oxo-7alpha,12alpha-Dihydroxy-5beta-cholan-24-oic acid [extracellular]
   Genes: ABCC3

3896. 3-Dehydrocholic acid  ABC bile acid transporter
   ATP [cytosol] + H2O [cytosol] + 3-Dehydrocholic acid; 3oxo-7alpha,12alpha-Dihydroxy-5beta-cholan-24-oic acid [cytosol] → ADP [cytosol] + H+ [cytosol] + Pi [cytosol] + 3-Dehydrocholic acid; 3oxo-7alpha,12alpha-Dihydroxy-5beta-cholan-24-oic acid [extracellular]
   Genes: ABCC4

3897. 3-Dehydrochenodeoxycholic acid ABC bile acid transporter
   ATP [cytosol] + H2O [cytosol] + 3-Dehydrochenodeoxychollyc acid; 7oxo-3alpha-hydroxy-5beta-cholan-24-oic acid [cytosol] → ADP [cytosol] + H+ [cytosol] + Pi [cytosol] + 3-Dehydrochenodeoxychollyc acid; 7oxo-3alpha-hydroxy-5beta-cholan-24-oic acid [extracellular]
   Genes: ABCC2

3898. 3-Dehydrochenodeoxycholic acid transport via sodium cotransport
   2 Na+ [extracellular] + 3-Dehydrochenodeoxychollyc acid; 7oxo-3alpha-hydroxy-5beta-cholan-24-oic acid [extracellular] → 2 Na+ [cytosol] + 3-Dehydrochenodeoxychollyc acid; 7oxo-3alpha-hydroxy-5beta-cholan-24-oic acid [cytosol]
   Genes: SLC10A1

3899. 3-Dehydrochenodeoxycholic acid ABC bile acid transporter
   ATP [cytosol] + H2O [cytosol] + 3-Dehydrochenodeoxychollyc acid; 7oxo-3alpha-hydroxy-5beta-cholan-24-oic acid [cytosol] → ADP [cytosol] + H+ [cytosol] + Pi [cytosol] + 3-Dehydrochenodeoxychollyc acid; 7oxo-3alpha-hydroxy-5beta-cholan-24-oic acid [extracellular]
   Genes: ABCB11

3900. 3-Dehydrochenodeoxycholic acid transport via sodium cotransport
   2 Na+ [extracellular] + 3-Dehydrochenodeoxychollyc acid; 7oxo-3alpha-hydroxy-5beta-cholan-24-oic acid [extracellular] → 2 Na+ [cytosol] + 3-Dehydrochenodeoxychollyc acid; 7oxo-3alpha-hydroxy-5beta-cholan-24-oic acid [cytosol]
   Genes: SLC10A2

3901. 3-Dehydrochenodeoxycholic acid ABC bile acid transporter
   ATP [cytosol] + H2O [cytosol] + 3-Dehydrochenodeoxychollyc acid; 7oxo-3alpha-hydroxy-5beta-cholan-24-oic acid [cytosol] → ADP [cytosol] + H+ [cytosol] + Pi [cytosol] + 3-Dehydrochenodeoxychollyc acid; 7oxo-3alpha-hydroxy-5beta-cholan-24-oic acid [extracellular]
   Genes: ABCC3

3902. 3-Dehydrochenodeoxycholic acid ABC bile acid transporter
   ATP [cytosol] + H2O [cytosol] + 3-Dehydrochenodeoxychollyc acid; 7oxo-3alpha-hydroxy-5beta-cholan-24-oic acid [cytosol] → ADP [cytosol] + H+ [cytosol] + Pi [cytosol] + 3-Dehydrochenodeoxychollyc acid; 7oxo-3alpha-hydroxy-5beta-cholan-24-oic acid [extracellular]
   Genes: ABCC4

3903. MAR04870
   malonate [cytosol] + Pi [mitochondria] → malonate [mitochondria] + Pi [cytosol]
   Genes: SLC25A10

3904. (reversible)
   malonate [mitochondria] + sulfate [cytosol] → malonate [cytosol] + sulfate [mitochondria]
   Genes: SLC25A10

3905. MAR04871
   malonate [cytosol] + sulfate [mitochondria] → malonate [mitochondria] + sulfate [cytosol]
   Genes: SLC25A10

3906. (reversible)
   malonate [mitochondria] + sulfite [cytosol] → malonate [cytosol] + sulfite [mitochondria]
   Genes: SLC25A10

3907. MAR04872
   malonate [cytosol] + sulfite [mitochondria] → malonate [mitochondria] + sulfite [cytosol]
   Genes: SLC25A10

3908. MAR03951
   Na+ [cytosol] + sulfite [cytosol] → Na+ [extracellular] + sulfite [extracellular]

3909. (reversible)
   Na+ [extracellular] + sulfite [extracellular] → Na+ [cytosol] + sulfite [cytosol]

3910. sulfite:ferricytochrome-c oxidoreductase, EC 1.8.2.1
   2 ferricytochrome C [mitochondria] + H2O [cytosol] + sulfite [cytosol] → 2 ferrocytochrome C [mitochondria] + 2 H+ [cytosol] + sulfate [cytosol]
   Genes: SUOX

3911. ferrocytochrome-c:oxygen oxidoreductase, EC 1.9.3.1
   4 ferrocytochrome C [mitochondria] + 8 H+ [mitochondria] + O2 [mitochondria] → 4 ferricytochrome C [mitochondria] + 4 H+ [inner mitochondria] + 2 H2O [mitochondria]
   Genes: COX6B1 and COXFA4 and COX5B and COX4I1 and MT-CO2 and COX6A1 and MT-CO1 and COX7A2 and COX7C and COX7B and COX8A and MT-CO3 and COX5A and COX6C

3912. (R)-Lactate:ferricytochrome-c 2-oxidoreductase, EC 1.1.2.4
   D-lactate [cytosol] + 2 ferricytochrome C [mitochondria] → 2 ferrocytochrome C [mitochondria] + 2 H+ [cytosol] + pyruvate [cytosol]
   Genes: LDHD

3913. ferrocytochrome-c:oxygen oxidoreductase, EC 1.9.3.1
   4 ferrocytochrome C [mitochondria] + 8 H+ [mitochondria] + O2 [mitochondria] → 4 ferricytochrome C [mitochondria] + 4 H+ [inner mitochondria] + 2 H2O [mitochondria]
   Genes: COX4I2 and COX5A and COX5B and COX6A1

3914. (R)-Lactate:ferricytochrome-c 2-oxidoreductase, EC 1.1.2.4
   D-lactate [cytosol] + 2 ferricytochrome C [mitochondria] → 2 ferrocytochrome C [mitochondria] + 2 H+ [cytosol] + pyruvate [cytosol]
   Genes: CYB5D1

3915. ferrocytochrome-c:oxygen oxidoreductase, EC 1.9.3.1
   4 ferrocytochrome C [mitochondria] + 8 H+ [mitochondria] + O2 [mitochondria] → 4 ferricytochrome C [mitochondria] + 4 H+ [inner mitochondria] + 2 H2O [mitochondria]
   Genes: COX6A2 and COX6B1

3916. MAR06918, EC 1.10.2.2
   2 ferricytochrome C [mitochondria] + 2 H+ [mitochondria] + ubiquinol [mitochondria] → 2 ferrocytochrome C [mitochondria] + 4 H+ [inner mitochondria] + ubiquinone [mitochondria]
   Genes: UQCRC1 and UQCR11 and UQCRC2 and UQCRB and UQCRQ and UQCRFS1 and UQCRH and CYC1 and UQCR10 and MT-CYB

3917. ferrocytochrome-c:oxygen oxidoreductase, EC 1.9.3.1
   4 ferrocytochrome C [mitochondria] + 8 H+ [mitochondria] + O2 [mitochondria] → 4 ferricytochrome C [mitochondria] + 4 H+ [inner mitochondria] + 2 H2O [mitochondria]
   Genes: COX6B2 and COX6C and COX7A1

3918. (S)-Lactate:ferricytochrome-c 2-oxidoreductase, EC 1.1.2.4
   2 ferricytochrome C [mitochondria] + L-lactate [cytosol] → 2 ferrocytochrome C [mitochondria] + 2 H+ [cytosol] + pyruvate [cytosol]
   Genes: LDHD

3919. ferrocytochrome-c:oxygen oxidoreductase, EC 1.9.3.1
   4 ferrocytochrome C [mitochondria] + 8 H+ [mitochondria] + O2 [mitochondria] → 4 ferricytochrome C [mitochondria] + 4 H+ [inner mitochondria] + 2 H2O [mitochondria]
   Genes: COX7A2 and COX7B and COX7B2 and COX7C and COX8A and COXFA4

3920. (S)-Lactate:ferricytochrome-c 2-oxidoreductase, EC 1.1.2.4
   2 ferricytochrome C [mitochondria] + L-lactate [cytosol] → 2 ferrocytochrome C [mitochondria] + 2 H+ [cytosol] + pyruvate [cytosol]
   Genes: CYB5D1

3921. CYOOm3i
   4 ferrocytochrome C [mitochondria] + 7.92 H+ [mitochondria] + O2 [mitochondria] → 4 ferricytochrome C [mitochondria] + 4 H+ [inner mitochondria] + 1.96 H2O [mitochondria] + 0.02 O2- [mitochondria]
   Genes: COX6B1 and COXFA4 and COX5B and COX4I1 and MT-CO2 and COX6A1 and MT-CO1 and COX7A2 and COX7C and COX7B and COX8A and MT-CO3 and COX5A and COX6C Closed in the default model.

3922. MAR08411
   O2- [cytosol] ⇌ O2- [mitochondria]

3923. CYOOm3i
   4 ferrocytochrome C [mitochondria] + 7.92 H+ [mitochondria] + O2 [mitochondria] → 4 ferricytochrome C [mitochondria] + 4 H+ [inner mitochondria] + 1.96 H2O [mitochondria] + 0.02 O2- [mitochondria]
   Genes: COX4I2 and COX5A and COX5B and COX6A1 Closed in the default model.

3924. CYOOm3i
   4 ferrocytochrome C [mitochondria] + 7.92 H+ [mitochondria] + O2 [mitochondria] → 4 ferricytochrome C [mitochondria] + 4 H+ [inner mitochondria] + 1.96 H2O [mitochondria] + 0.02 O2- [mitochondria]
   Genes: COX6A2 and COX6B1 Closed in the default model.

3925. CYOOm3i
   4 ferrocytochrome C [mitochondria] + 7.92 H+ [mitochondria] + O2 [mitochondria] → 4 ferricytochrome C [mitochondria] + 4 H+ [inner mitochondria] + 1.96 H2O [mitochondria] + 0.02 O2- [mitochondria]
   Genes: COX6B2 and COX6C and COX7A1 Closed in the default model.

3926. CYOOm3i
   4 ferrocytochrome C [mitochondria] + 7.92 H+ [mitochondria] + O2 [mitochondria] → 4 ferricytochrome C [mitochondria] + 4 H+ [inner mitochondria] + 1.96 H2O [mitochondria] + 0.02 O2- [mitochondria]
   Genes: COX7A2 and COX7B and COX7B2 and COX7C and COX8A and COXFA4 Closed in the default model.

3927. (reversible)
   formate [extracellular] + pyruvate [cytosol] → formate [cytosol] + pyruvate [extracellular]
   Genes: SLC16A8

3928. MAR04942
   formate [cytosol] ⇌ formate [endoplasmic reticulum]
   Genes: SLC19A1

3929. MAR04944
   formate [cytosol] ⇌ formate [mitochondria]
   Genes: SLC19A1

3930. MAR06016_EXP_1
   formate [cytosol] + pyruvate [extracellular] → formate [extracellular] + pyruvate [cytosol]
   Genes: SLC16A8

3931. (reversible)
   formate [extracellular] + pyruvate [cytosol] → formate [cytosol] + pyruvate [extracellular]
   Genes: SLC16A6

3932. MAR06016_EXP_2
   formate [cytosol] + pyruvate [extracellular] → formate [extracellular] + pyruvate [cytosol]
   Genes: SLC16A6

3933. (reversible)
   formate [extracellular] + pyruvate [cytosol] → formate [cytosol] + pyruvate [extracellular]
   Genes: SLC16A7

3934. MAR06016_EXP_3
   formate [cytosol] + pyruvate [extracellular] → formate [extracellular] + pyruvate [cytosol]
   Genes: SLC16A7

3935. (reversible)
   formate [extracellular] + pyruvate [cytosol] → formate [cytosol] + pyruvate [extracellular]
   Genes: SLC16A3

3936. MAR06016_EXP_4
   formate [cytosol] + pyruvate [extracellular] → formate [extracellular] + pyruvate [cytosol]
   Genes: SLC16A3

3937. (reversible)
   formate [extracellular] + pyruvate [cytosol] → formate [cytosol] + pyruvate [extracellular]
   Genes: SLC16A1

3938. MAR06016_EXP_5
   formate [cytosol] + pyruvate [extracellular] → formate [extracellular] + pyruvate [cytosol]
   Genes: SLC16A1

3939. (reversible)
   formate [extracellular] + pyruvate [cytosol] → formate [cytosol] + pyruvate [extracellular]
   Genes: SLC16A4

3940. MAR06016_EXP_6
   formate [cytosol] + pyruvate [extracellular] → formate [extracellular] + pyruvate [cytosol]
   Genes: SLC16A4

3941. (reversible)
   formate [extracellular] + pyruvate [cytosol] → formate [cytosol] + pyruvate [extracellular]
   Genes: SLC16A5

3942. MAR06016_EXP_7
   formate [cytosol] + pyruvate [extracellular] → formate [extracellular] + pyruvate [cytosol]
   Genes: SLC16A5

3943. (reversible)
   formate [extracellular] + propanoate [cytosol] → formate [cytosol] + propanoate [extracellular]
   Genes: SLC16A8

3944. MAR06037_EXP_1
   formate [cytosol] + propanoate [extracellular] → formate [extracellular] + propanoate [cytosol]
   Genes: SLC16A8

3945. (reversible)
   formate [extracellular] + propanoate [cytosol] → formate [cytosol] + propanoate [extracellular]
   Genes: SLC16A6

3946. MAR06037_EXP_2
   formate [cytosol] + propanoate [extracellular] → formate [extracellular] + propanoate [cytosol]
   Genes: SLC16A6

3947. (reversible)
   formate [extracellular] + propanoate [cytosol] → formate [cytosol] + propanoate [extracellular]
   Genes: SLC16A7

3948. MAR06037_EXP_3
   formate [cytosol] + propanoate [extracellular] → formate [extracellular] + propanoate [cytosol]
   Genes: SLC16A7

3949. (reversible)
   formate [extracellular] + propanoate [cytosol] → formate [cytosol] + propanoate [extracellular]
   Genes: SLC16A3

3950. MAR06037_EXP_4
   formate [cytosol] + propanoate [extracellular] → formate [extracellular] + propanoate [cytosol]
   Genes: SLC16A3

3951. (reversible)
   formate [extracellular] + propanoate [cytosol] → formate [cytosol] + propanoate [extracellular]
   Genes: SLC16A1

3952. MAR06037_EXP_5
   formate [cytosol] + propanoate [extracellular] → formate [extracellular] + propanoate [cytosol]
   Genes: SLC16A1

3953. (reversible)
   formate [extracellular] + propanoate [cytosol] → formate [cytosol] + propanoate [extracellular]
   Genes: SLC16A4

3954. MAR06037_EXP_6
   formate [cytosol] + propanoate [extracellular] → formate [extracellular] + propanoate [cytosol]
   Genes: SLC16A4

3955. (reversible)
   formate [extracellular] + propanoate [cytosol] → formate [cytosol] + propanoate [extracellular]
   Genes: SLC16A5

3956. MAR06037_EXP_7
   formate [cytosol] + propanoate [extracellular] → formate [extracellular] + propanoate [cytosol]
   Genes: SLC16A5

3957. MAR06038_EXP_1
   formate [extracellular] + L-lactate [cytosol] → formate [cytosol] + L-lactate [extracellular]
   Genes: SLC16A8

3958. (reversible)
   formate [cytosol] + L-lactate [extracellular] → formate [extracellular] + L-lactate [cytosol]
   Genes: SLC16A8

3959. MAR06038_EXP_2
   formate [extracellular] + L-lactate [cytosol] → formate [cytosol] + L-lactate [extracellular]
   Genes: SLC16A6

3960. (reversible)
   formate [cytosol] + L-lactate [extracellular] → formate [extracellular] + L-lactate [cytosol]
   Genes: SLC16A6

3961. MAR06038_EXP_3
   formate [extracellular] + L-lactate [cytosol] → formate [cytosol] + L-lactate [extracellular]
   Genes: SLC16A7

3962. (reversible)
   formate [cytosol] + L-lactate [extracellular] → formate [extracellular] + L-lactate [cytosol]
   Genes: SLC16A7

3963. MAR06038_EXP_4
   formate [extracellular] + L-lactate [cytosol] → formate [cytosol] + L-lactate [extracellular]
   Genes: SLC16A3

3964. (reversible)
   formate [cytosol] + L-lactate [extracellular] → formate [extracellular] + L-lactate [cytosol]
   Genes: SLC16A3

3965. MAR06038_EXP_5
   formate [extracellular] + L-lactate [cytosol] → formate [cytosol] + L-lactate [extracellular]
   Genes: SLC16A1

3966. (reversible)
   formate [cytosol] + L-lactate [extracellular] → formate [extracellular] + L-lactate [cytosol]
   Genes: SLC16A1

3967. MAR06038_EXP_6
   formate [extracellular] + L-lactate [cytosol] → formate [cytosol] + L-lactate [extracellular]
   Genes: SLC16A4

3968. (reversible)
   formate [cytosol] + L-lactate [extracellular] → formate [extracellular] + L-lactate [cytosol]
   Genes: SLC16A4

3969. MAR06038_EXP_7
   formate [extracellular] + L-lactate [cytosol] → formate [cytosol] + L-lactate [extracellular]
   Genes: SLC16A5

3970. (reversible)
   formate [cytosol] + L-lactate [extracellular] → formate [extracellular] + L-lactate [cytosol]
   Genes: SLC16A5

3971. MAR06039_EXP_1
   butyrate [cytosol] + formate [extracellular] → butyrate [extracellular] + formate [cytosol]
   Genes: SLC16A8

3972. (reversible)
   butyrate [extracellular] + formate [cytosol] → butyrate [cytosol] + formate [extracellular]
   Genes: SLC16A8

3973. MAR06039_EXP_2
   butyrate [cytosol] + formate [extracellular] → butyrate [extracellular] + formate [cytosol]
   Genes: SLC16A6

3974. (reversible)
   butyrate [extracellular] + formate [cytosol] → butyrate [cytosol] + formate [extracellular]
   Genes: SLC16A6

3975. MAR06039_EXP_3
   butyrate [cytosol] + formate [extracellular] → butyrate [extracellular] + formate [cytosol]
   Genes: SLC16A7

3976. (reversible)
   butyrate [extracellular] + formate [cytosol] → butyrate [cytosol] + formate [extracellular]
   Genes: SLC16A7

3977. MAR06039_EXP_4
   butyrate [cytosol] + formate [extracellular] → butyrate [extracellular] + formate [cytosol]
   Genes: SLC16A3

3978. (reversible)
   butyrate [extracellular] + formate [cytosol] → butyrate [cytosol] + formate [extracellular]
   Genes: SLC16A3

3979. MAR06039_EXP_5
   butyrate [cytosol] + formate [extracellular] → butyrate [extracellular] + formate [cytosol]
   Genes: SLC16A1

3980. (reversible)
   butyrate [extracellular] + formate [cytosol] → butyrate [cytosol] + formate [extracellular]
   Genes: SLC16A1

3981. MAR06039_EXP_6
   butyrate [cytosol] + formate [extracellular] → butyrate [extracellular] + formate [cytosol]
   Genes: SLC16A4

3982. (reversible)
   butyrate [extracellular] + formate [cytosol] → butyrate [cytosol] + formate [extracellular]
   Genes: SLC16A4

3983. MAR06039_EXP_7
   butyrate [cytosol] + formate [extracellular] → butyrate [extracellular] + formate [cytosol]
   Genes: SLC16A5

3984. (reversible)
   butyrate [extracellular] + formate [cytosol] → butyrate [cytosol] + formate [extracellular]
   Genes: SLC16A5

3985. MAR06043_EXP_1
   butyrate [cytosol] + propanoate [extracellular] → butyrate [extracellular] + propanoate [cytosol]
   Genes: SLC16A8

3986. (reversible)
   butyrate [extracellular] + propanoate [cytosol] → butyrate [cytosol] + propanoate [extracellular]
   Genes: SLC16A8

3987. MAR06043_EXP_2
   butyrate [cytosol] + propanoate [extracellular] → butyrate [extracellular] + propanoate [cytosol]
   Genes: SLC16A6

3988. (reversible)
   butyrate [extracellular] + propanoate [cytosol] → butyrate [cytosol] + propanoate [extracellular]
   Genes: SLC16A6

3989. MAR06043_EXP_3
   butyrate [cytosol] + propanoate [extracellular] → butyrate [extracellular] + propanoate [cytosol]
   Genes: SLC16A7

3990. (reversible)
   butyrate [extracellular] + propanoate [cytosol] → butyrate [cytosol] + propanoate [extracellular]
   Genes: SLC16A7

3991. MAR06043_EXP_4
   butyrate [cytosol] + propanoate [extracellular] → butyrate [extracellular] + propanoate [cytosol]
   Genes: SLC16A3

3992. (reversible)
   butyrate [extracellular] + propanoate [cytosol] → butyrate [cytosol] + propanoate [extracellular]
   Genes: SLC16A3

3993. MAR06043_EXP_5
   butyrate [cytosol] + propanoate [extracellular] → butyrate [extracellular] + propanoate [cytosol]
   Genes: SLC16A1

3994. (reversible)
   butyrate [extracellular] + propanoate [cytosol] → butyrate [cytosol] + propanoate [extracellular]
   Genes: SLC16A1

3995. MAR06043_EXP_6
   butyrate [cytosol] + propanoate [extracellular] → butyrate [extracellular] + propanoate [cytosol]
   Genes: SLC16A4

3996. (reversible)
   butyrate [extracellular] + propanoate [cytosol] → butyrate [cytosol] + propanoate [extracellular]
   Genes: SLC16A4

3997. MAR06043_EXP_7
   butyrate [cytosol] + propanoate [extracellular] → butyrate [extracellular] + propanoate [cytosol]
   Genes: SLC16A5

3998. (reversible)
   butyrate [extracellular] + propanoate [cytosol] → butyrate [cytosol] + propanoate [extracellular]
   Genes: SLC16A5

3999. (reversible)
   acetoacetate [extracellular] + butyrate [cytosol] → acetoacetate [cytosol] + butyrate [extracellular]
   Genes: SLC16A6

4000. MAR06048_EXP_1
   butyrate [extracellular] + L-lactate [cytosol] → butyrate [cytosol] + L-lactate [extracellular]
   Genes: SLC16A8

4001. (reversible)
   acetoacetate [extracellular] + butyrate [cytosol] → acetoacetate [cytosol] + butyrate [extracellular]
   Genes: SLC16A7

4002. MAR06048_EXP_2
   butyrate [extracellular] + L-lactate [cytosol] → butyrate [cytosol] + L-lactate [extracellular]
   Genes: SLC16A6

4003. (reversible)
   acetoacetate [extracellular] + butyrate [cytosol] → acetoacetate [cytosol] + butyrate [extracellular]
   Genes: SLC16A3

4004. MAR06048_EXP_3
   butyrate [extracellular] + L-lactate [cytosol] → butyrate [cytosol] + L-lactate [extracellular]
   Genes: SLC16A7

4005. (reversible)
   acetoacetate [extracellular] + butyrate [cytosol] → acetoacetate [cytosol] + butyrate [extracellular]
   Genes: SLC16A1

4006. MAR06048_EXP_4
   butyrate [extracellular] + L-lactate [cytosol] → butyrate [cytosol] + L-lactate [extracellular]
   Genes: SLC16A3

4007. (reversible)
   acetoacetate [extracellular] + butyrate [cytosol] → acetoacetate [cytosol] + butyrate [extracellular]
   Genes: SLC16A4

4008. MAR06048_EXP_5
   butyrate [extracellular] + L-lactate [cytosol] → butyrate [cytosol] + L-lactate [extracellular]
   Genes: SLC16A1

4009. (reversible)
   acetoacetate [extracellular] + butyrate [cytosol] → acetoacetate [cytosol] + butyrate [extracellular]
   Genes: SLC16A5

4010. MAR06048_EXP_6
   butyrate [extracellular] + L-lactate [cytosol] → butyrate [cytosol] + L-lactate [extracellular]
   Genes: SLC16A4

4011. (reversible)
   butyrate [cytosol] + L-lactate [extracellular] → butyrate [extracellular] + L-lactate [cytosol]
   Genes: SLC16A8

4012. MAR06048_EXP_7
   butyrate [extracellular] + L-lactate [cytosol] → butyrate [cytosol] + L-lactate [extracellular]
   Genes: SLC16A5

4013. (reversible)
   butyrate [cytosol] + L-lactate [extracellular] → butyrate [extracellular] + L-lactate [cytosol]
   Genes: SLC16A6

4014. (reversible)
   butyrate [extracellular] + retinoate [cytosol] → butyrate [cytosol] + retinoate [extracellular]
   Genes: SLC16A8

4015. (reversible)
   butyrate [cytosol] + L-lactate [extracellular] → butyrate [extracellular] + L-lactate [cytosol]
   Genes: SLC16A7

4016. (reversible)
   butyrate [extracellular] + retinoate [cytosol] → butyrate [cytosol] + retinoate [extracellular]
   Genes: SLC16A6

4017. (reversible)
   butyrate [cytosol] + L-lactate [extracellular] → butyrate [extracellular] + L-lactate [cytosol]
   Genes: SLC16A3

4018. (reversible)
   butyrate [extracellular] + retinoate [cytosol] → butyrate [cytosol] + retinoate [extracellular]
   Genes: SLC16A7

4019. (reversible)
   butyrate [cytosol] + L-lactate [extracellular] → butyrate [extracellular] + L-lactate [cytosol]
   Genes: SLC16A1

4020. (reversible)
   butyrate [extracellular] + retinoate [cytosol] → butyrate [cytosol] + retinoate [extracellular]
   Genes: SLC16A3

4021. (reversible)
   butyrate [cytosol] + L-lactate [extracellular] → butyrate [extracellular] + L-lactate [cytosol]
   Genes: SLC16A4

4022. (reversible)
   butyrate [extracellular] + retinoate [cytosol] → butyrate [cytosol] + retinoate [extracellular]
   Genes: SLC16A1

4023. (reversible)
   butyrate [cytosol] + L-lactate [extracellular] → butyrate [extracellular] + L-lactate [cytosol]
   Genes: SLC16A5

4024. (reversible)
   butyrate [extracellular] + retinoate [cytosol] → butyrate [cytosol] + retinoate [extracellular]
   Genes: SLC16A4

4025. MAR06051_EXP_1
   butyrate [cytosol] + retinoate [extracellular] → butyrate [extracellular] + retinoate [cytosol]
   Genes: SLC16A8

4026. (reversible)
   butyrate [extracellular] + retinoate [cytosol] → butyrate [cytosol] + retinoate [extracellular]
   Genes: SLC16A5

4027. MAR06051_EXP_2
   butyrate [cytosol] + retinoate [extracellular] → butyrate [extracellular] + retinoate [cytosol]
   Genes: SLC16A6

4028. Butyrate Transport by Smct1
   butyrate [extracellular] + Na+ [extracellular] → butyrate [cytosol] + Na+ [cytosol]
   Genes: SLC5A8

4029. MAR06051_EXP_3
   butyrate [cytosol] + retinoate [extracellular] → butyrate [extracellular] + retinoate [cytosol]
   Genes: SLC16A7

4030. Butyrate Transport via Proton Symport, Reversible
   butyrate [extracellular] + H+ [extracellular] → butyrate [cytosol] + H+ [cytosol]
   Genes: SLC16A1

4031. MAR06051_EXP_4
   butyrate [cytosol] + retinoate [extracellular] → butyrate [extracellular] + retinoate [cytosol]
   Genes: SLC16A3

4032. Retinoate Transport, Nuclear, EC 1.5.1.12
   retinoate [cytosol] ⇌ retinoate [nucleus]

4033. (reversible)
   pyruvate [extracellular] + retinoate [cytosol] → pyruvate [cytosol] + retinoate [extracellular]
   Genes: SLC16A8

4034. (reversible)
   propanoate [extracellular] + pyruvate [cytosol] → propanoate [cytosol] + pyruvate [extracellular]
   Genes: SLC16A8

4035. Propionate Transport, Diffusion
   propanoate [cytosol] → propanoate [mitochondria]

4036. MAR06017_EXP_1
   propanoate [cytosol] + pyruvate [extracellular] → propanoate [extracellular] + pyruvate [cytosol]
   Genes: SLC16A8

4037. Propionate Transport, Diffusion
   propanoate [extracellular] → propanoate [cytosol]

4038. MAR06017_EXP_2
   propanoate [cytosol] + pyruvate [extracellular] → propanoate [extracellular] + pyruvate [cytosol]
   Genes: SLC16A6

4039. (reversible)
   propanoate [extracellular] + pyruvate [cytosol] → propanoate [cytosol] + pyruvate [extracellular]
   Genes: SLC16A6

4040. MAR06017_EXP_3
   propanoate [cytosol] + pyruvate [extracellular] → propanoate [extracellular] + pyruvate [cytosol]
   Genes: SLC16A7

4041. (reversible)
   propanoate [extracellular] + pyruvate [cytosol] → propanoate [cytosol] + pyruvate [extracellular]
   Genes: SLC16A7

4042. MAR06017_EXP_4
   propanoate [cytosol] + pyruvate [extracellular] → propanoate [extracellular] + pyruvate [cytosol]
   Genes: SLC16A3

4043. (reversible)
   propanoate [extracellular] + pyruvate [cytosol] → propanoate [cytosol] + pyruvate [extracellular]
   Genes: SLC16A3

4044. MAR06017_EXP_5
   propanoate [cytosol] + pyruvate [extracellular] → propanoate [extracellular] + pyruvate [cytosol]
   Genes: SLC16A1

4045. (reversible)
   propanoate [extracellular] + pyruvate [cytosol] → propanoate [cytosol] + pyruvate [extracellular]
   Genes: SLC16A1

4046. MAR06017_EXP_6
   propanoate [cytosol] + pyruvate [extracellular] → propanoate [extracellular] + pyruvate [cytosol]
   Genes: SLC16A4

4047. (reversible)
   propanoate [extracellular] + pyruvate [cytosol] → propanoate [cytosol] + pyruvate [extracellular]
   Genes: SLC16A4

4048. MAR06017_EXP_7
   propanoate [cytosol] + pyruvate [extracellular] → propanoate [extracellular] + pyruvate [cytosol]
   Genes: SLC16A5

4049. (reversible)
   propanoate [extracellular] + pyruvate [cytosol] → propanoate [cytosol] + pyruvate [extracellular]
   Genes: SLC16A5

4050. (reversible)
   L-lactate [extracellular] + propanoate [cytosol] → L-lactate [cytosol] + propanoate [extracellular]
   Genes: SLC16A8

4051. Transport of L-Lactate via Diffusion, Mitochondrial, EC 2.3.1.21
   L-lactate [cytosol] → L-lactate [mitochondria]
   Genes: AQP9

4052. (reversible)
   H+ [mitochondria] + L-lactate [mitochondria] → H+ [cytosol] + L-lactate [cytosol]
   Genes: SLC16A1

4053. MAR03007
   H+ [cytosol] + L-lactate [cytosol] → H+ [peroxisome] + L-lactate [peroxisome]
   Genes: SLC16A1

4054. (reversible)
   H+ [peroxisome] + L-lactate [peroxisome] → H+ [cytosol] + L-lactate [cytosol]
   Genes: SLC16A1

4055. MAR05411
   H+ [cytosol] + L-lactate [cytosol] → H+ [mitochondria] + L-lactate [mitochondria]
   Genes: SLC16A1

4056. (reversible)
   H+ [cytosol] + L-lactate [cytosol] → H+ [extracellular] + L-lactate [extracellular]
   Genes: SLC16A8

4057. MAR05998_EXP_1
   H+ [extracellular] + L-lactate [extracellular] → H+ [cytosol] + L-lactate [cytosol]
   Genes: SLC16A8

4058. (reversible)
   H+ [cytosol] + L-lactate [cytosol] → H+ [extracellular] + L-lactate [extracellular]
   Genes: SLC16A6

4059. MAR05998_EXP_2
   H+ [extracellular] + L-lactate [extracellular] → H+ [cytosol] + L-lactate [cytosol]
   Genes: SLC16A6

4060. (reversible)
   H+ [cytosol] + L-lactate [cytosol] → H+ [extracellular] + L-lactate [extracellular]
   Genes: SLC16A7

4061. MAR05998_EXP_3
   H+ [extracellular] + L-lactate [extracellular] → H+ [cytosol] + L-lactate [cytosol]
   Genes: SLC16A7

4062. (reversible)
   H+ [cytosol] + L-lactate [cytosol] → H+ [extracellular] + L-lactate [extracellular]
   Genes: SLC16A3

4063. MAR05998_EXP_4
   H+ [extracellular] + L-lactate [extracellular] → H+ [cytosol] + L-lactate [cytosol]
   Genes: SLC16A3

4064. (reversible)
   H+ [cytosol] + L-lactate [cytosol] → H+ [extracellular] + L-lactate [extracellular]
   Genes: SLC16A1

4065. MAR05998_EXP_5
   H+ [extracellular] + L-lactate [extracellular] → H+ [cytosol] + L-lactate [cytosol]
   Genes: SLC16A1

4066. (reversible)
   H+ [cytosol] + L-lactate [cytosol] → H+ [extracellular] + L-lactate [extracellular]
   Genes: SLC16A4

4067. MAR05998_EXP_6
   H+ [extracellular] + L-lactate [extracellular] → H+ [cytosol] + L-lactate [cytosol]
   Genes: SLC16A4

4068. (reversible)
   H+ [cytosol] + L-lactate [cytosol] → H+ [extracellular] + L-lactate [extracellular]
   Genes: SLC16A5

4069. MAR05998_EXP_7
   H+ [extracellular] + L-lactate [extracellular] → H+ [cytosol] + L-lactate [cytosol]
   Genes: SLC16A5

4070. MAR06018_EXP_1
   L-lactate [cytosol] + pyruvate [extracellular] → L-lactate [extracellular] + pyruvate [cytosol]
   Genes: SLC16A8

4071. (reversible)
   L-lactate [extracellular] + pyruvate [cytosol] → L-lactate [cytosol] + pyruvate [extracellular]
   Genes: SLC16A8

4072. MAR06018_EXP_2
   L-lactate [cytosol] + pyruvate [extracellular] → L-lactate [extracellular] + pyruvate [cytosol]
   Genes: SLC16A6

4073. (reversible)
   L-lactate [extracellular] + pyruvate [cytosol] → L-lactate [cytosol] + pyruvate [extracellular]
   Genes: SLC16A6

4074. MAR06018_EXP_3
   L-lactate [cytosol] + pyruvate [extracellular] → L-lactate [extracellular] + pyruvate [cytosol]
   Genes: SLC16A7

4075. (reversible)
   L-lactate [extracellular] + pyruvate [cytosol] → L-lactate [cytosol] + pyruvate [extracellular]
   Genes: SLC16A7

4076. MAR06018_EXP_4
   L-lactate [cytosol] + pyruvate [extracellular] → L-lactate [extracellular] + pyruvate [cytosol]
   Genes: SLC16A3

4077. (reversible)
   L-lactate [extracellular] + pyruvate [cytosol] → L-lactate [cytosol] + pyruvate [extracellular]
   Genes: SLC16A3

4078. MAR06018_EXP_5
   L-lactate [cytosol] + pyruvate [extracellular] → L-lactate [extracellular] + pyruvate [cytosol]
   Genes: SLC16A1

4079. (reversible)
   L-lactate [extracellular] + pyruvate [cytosol] → L-lactate [cytosol] + pyruvate [extracellular]
   Genes: SLC16A1

4080. MAR06018_EXP_6
   L-lactate [cytosol] + pyruvate [extracellular] → L-lactate [extracellular] + pyruvate [cytosol]
   Genes: SLC16A4

4081. (reversible)
   L-lactate [extracellular] + pyruvate [cytosol] → L-lactate [cytosol] + pyruvate [extracellular]
   Genes: SLC16A4

4082. MAR06018_EXP_7
   L-lactate [cytosol] + pyruvate [extracellular] → L-lactate [extracellular] + pyruvate [cytosol]
   Genes: SLC16A5

4083. (reversible)
   L-lactate [extracellular] + pyruvate [cytosol] → L-lactate [cytosol] + pyruvate [extracellular]
   Genes: SLC16A5

4084. MAR06042_EXP_1
   L-lactate [cytosol] + propanoate [extracellular] → L-lactate [extracellular] + propanoate [cytosol]
   Genes: SLC16A8

4085. (reversible)
   L-lactate [extracellular] + propanoate [cytosol] → L-lactate [cytosol] + propanoate [extracellular]
   Genes: SLC16A6

4086. MAR06042_EXP_2
   L-lactate [cytosol] + propanoate [extracellular] → L-lactate [extracellular] + propanoate [cytosol]
   Genes: SLC16A6

4087. (reversible)
   L-lactate [extracellular] + propanoate [cytosol] → L-lactate [cytosol] + propanoate [extracellular]
   Genes: SLC16A7

4088. MAR06042_EXP_3
   L-lactate [cytosol] + propanoate [extracellular] → L-lactate [extracellular] + propanoate [cytosol]
   Genes: SLC16A7

4089. (reversible)
   L-lactate [extracellular] + propanoate [cytosol] → L-lactate [cytosol] + propanoate [extracellular]
   Genes: SLC16A3

4090. MAR06042_EXP_4
   L-lactate [cytosol] + propanoate [extracellular] → L-lactate [extracellular] + propanoate [cytosol]
   Genes: SLC16A3

4091. (reversible)
   L-lactate [extracellular] + propanoate [cytosol] → L-lactate [cytosol] + propanoate [extracellular]
   Genes: SLC16A1

4092. MAR06042_EXP_5
   L-lactate [cytosol] + propanoate [extracellular] → L-lactate [extracellular] + propanoate [cytosol]
   Genes: SLC16A1

4093. (reversible)
   L-lactate [extracellular] + propanoate [cytosol] → L-lactate [cytosol] + propanoate [extracellular]
   Genes: SLC16A4

4094. MAR06042_EXP_6
   L-lactate [cytosol] + propanoate [extracellular] → L-lactate [extracellular] + propanoate [cytosol]
   Genes: SLC16A4

4095. (reversible)
   L-lactate [extracellular] + propanoate [cytosol] → L-lactate [cytosol] + propanoate [extracellular]
   Genes: SLC16A5

4096. MAR06042_EXP_7
   L-lactate [cytosol] + propanoate [extracellular] → L-lactate [extracellular] + propanoate [cytosol]
   Genes: SLC16A5

4097. (reversible)
   L-lactate [extracellular] + retinoate [cytosol] → L-lactate [cytosol] + retinoate [extracellular]
   Genes: SLC16A8

4098. MAR06049_EXP_1
   L-lactate [cytosol] + retinoate [extracellular] → L-lactate [extracellular] + retinoate [cytosol]
   Genes: SLC16A8

4099. (reversible)
   L-lactate [extracellular] + retinoate [cytosol] → L-lactate [cytosol] + retinoate [extracellular]
   Genes: SLC16A6

4100. MAR06049_EXP_2
   L-lactate [cytosol] + retinoate [extracellular] → L-lactate [extracellular] + retinoate [cytosol]
   Genes: SLC16A6